One subsystem of SRR9205690.asm1 (Gibbons-Lab/2021_microbiome_course_data), a genome-scale metabolic model of an organism or community that the file does not name: 23 reactions and 26 genes.
The model file names no subsystems; reactions are grouped by the subsystem or pathway that their identifiers have in BiGG, VMH, KEGG or MetaCyc, so a group may be only a fragment of its pathway.

1. Calcium transport via ABC system, EC 3.6.3.8
   ATP [cytosol] + Calcium [extracellular space] + H2O [cytosol] -> ADP [cytosol] + Calcium [cytosol] + H+ [cytosol] + Phosphate [cytosol]
   Genes: k141_35_214

2. Cytochrome oxidase bd (ubiquinol-8: 2 protons)
   2 H+ [cytosol] + 0.5 O2 [cytosol] + Ubiquinol-8 [cytosol] -> H2O [cytosol] + 2 H+ [extracellular space] + Ubiquinone-8 [cytosol]
   Genes: k141_35_145 or k141_53_70

3. Cytochrome oxidase bd (ubiquinol-8: 2 protons) (periplasm)
   2 H+ [cytosol] + 0.5 O2 [cytosol] + Ubiquinol-8 [cytosol] -> H2O [cytosol] + 2 H+ [periplasm] + Ubiquinone-8 [cytosol]
   Genes: k141_35_145 or (k141_35_145 and k141_35_146)

4. Glycerol-3-phosphate dehydrogenase (ubiquinone-8)
   Glycerol 3-phosphate + Ubiquinone-8 -> Dihydroxyacetone phosphate + Ubiquinol-8  (cytosol)
   Genes: k141_51_10

5. Hydrogenase (ubiquinone-8: 2 protons) (periplasm)
   Hydrogen [cytosol] + 2 H+ [cytosol] + Ubiquinone-8 [cytosol] -> 2 H+ [periplasm] + Ubiquinol-8 [cytosol]
   Genes: k141_62_457

6. L-Lactate dehydrogenase (ubiquinone), EC 1.1.2.3
   L-Lactate + Ubiquinone-8 -> Pyruvate + Ubiquinol-8  (cytosol)
   Genes: k141_14_24 and k141_14_25

7. NADH dehydrogenase (ubiquinone-8 & 3 protons) (periplasm), EC 1.6.5.3
   4 H+ [cytosol] + NADH [cytosol] + Ubiquinone-8 [cytosol] -> 3 H+ [periplasm] + NAD+ [cytosol] + Ubiquinol-8 [cytosol]
   Genes: (k141_62_456 and k141_62_457 and k141_62_459 and k141_62_462 and k141_62_463 and k141_62_465) or (k141_62_456 and k141_62_457 and k141_62_458 and k141_62_459 and k141_62_461 and k141_62_462 and k141_62_463) or (k141_62_456 and k141_62_457 and k141_62_458 and k141_62_459 and k141_62_461 and k141_62_462 and k141_62_463 and k141_62_465)

8. NADH dehydrogenase (demethylmenaquinone-8 & 3 protons) (periplasm), EC 1.6.5.3
   2-Demethylmenaquinone 8 [cytosol] + 4 H+ [cytosol] + NADH [cytosol] -> 2-Demethylmenaquinol 8 [cytosol] + 3 H+ [periplasm] + NAD+ [cytosol]
   Genes: (k141_62_456 and k141_62_457 and k141_62_458 and k141_62_459 and k141_62_461 and k141_62_462 and k141_62_463) or (k141_62_456 and k141_62_457 and k141_62_458 and k141_62_459 and k141_62_461 and k141_62_462 and k141_62_463 and k141_62_465)

9. NADH dehydrogenase (ubiquinone-8 )
   H+ + NADH + Ubiquinone-8 -> NAD+ + Ubiquinol-8  (cytosol)
   Genes: k141_62_465 or (k141_62_457 and k141_62_458 and k141_62_459 and k141_62_461 and k141_62_462 and k141_62_463 and k141_62_464)

10. NADH dehydrogenase (demethylmenaquinone-8 & 0 protons)
   2-Demethylmenaquinone 8 + H+ + NADH -> 2-Demethylmenaquinol 8 + NAD+  (cytosol)
   Genes: (k141_62_456 and k141_62_457 and k141_62_458 and k141_62_459 and k141_62_463) or (k141_62_457 and k141_62_458 and k141_62_459 and k141_62_461 and k141_62_462 and k141_62_463 and k141_62_464)

11. NAD transhydrogenase, EC 1.6.1.1, 1.6.1.2, 1.6.1.3
   NAD+ + NADPH -> NADH + NADP+  (cytosol)
   Genes: k141_58_4

12. Quinol monooxygenase (Ubiquinol-8)
   2 O2 + Ubiquinol-8 -> 2 H+ + 2 Superoxide anion + Ubiquinone-8  (cytosol)

13. Succinate dehyrdogenase
   FADH2 + Ubiquinone-8 -> FAD + Ubiquinol-8  (cytosol)
   Genes: k141_53_155

14. Succinate dehydrogenase (irreversible)
   Ubiquinone-8 + Succinate -> Fumarate + Ubiquinol-8  (cytosol)
   Genes: k141_62_375 or (k141_35_106 and k141_62_375)

15. NAD(P) transhydrogenase (periplasm), EC 1.6.1.1
   2 H+ [periplasm] + NADH [cytosol] + NADP+ [cytosol] -> 2 H+ [cytosol] + NAD+ [cytosol] + NADPH [cytosol]
   Genes: k141_58_4

16. Thioredoxin reductase (NADPH), EC 1.6.4.5, 1.8.1.9
   H+ + NADPH + Oxidized thioredoxin -> NADP+ + Reduced thioredoxin  (cytosol)
   Genes: k141_53_197 or k141_62_120 or k141_62_336 or k141_68_36 or (k141_62_336 and k141_68_36)

17. Cytochrome oxidase bd (menaquinol-8: 2 protons) (periplasm)
   2 H+ [cytosol] + Menaquinol 8 [cytosol] + 0.5 O2 [cytosol] -> H2O [cytosol] + 2 H+ [periplasm] + Menaquinone 8 [cytosol]
   Genes: (k141_35_145 and k141_35_146) or (k141_17_35 and k141_35_145 and k141_35_146)

18. Glycerol-3-phosphate dehydrogenase (menaquinone-8)
   Glycerol 3-phosphate + Menaquinone 8 -> Dihydroxyacetone phosphate + Menaquinol 8  (cytosol)
   Genes: k141_51_10

19. Trithionate Reductase
   Menaquinol 8 [cytosol] + Trithionate [periplasm] -> 4 H+ [cytosol] + Menaquinone 8 [cytosol] + Sulfite [periplasm] + Thiosulfate [periplasm]

20. L-Lactate dehydrogenase (menaquinone), EC 1.1.2.3
   L-Lactate + Menaquinone 8 -> Menaquinol 8 + Pyruvate  (cytosol)
   Genes: k141_14_24 and k141_14_25

21. NADH dehydrogenase (menaquinone-8 & 0 protons)
   H+ + Menaquinone 8 + NADH -> Menaquinol 8 + NAD+  (cytosol)
   Genes: (k141_62_456 and k141_62_457 and k141_62_458 and k141_62_459 and k141_62_463) or (k141_62_457 and k141_62_458 and k141_62_459 and k141_62_461 and k141_62_462 and k141_62_463 and k141_62_464)

22. NADH dehydrogenase (menaquinone-8 & 3 protons) (periplasm), EC 1.6.5.3
   4 H+ [cytosol] + Menaquinone 8 [cytosol] + NADH [cytosol] -> 3 H+ [periplasm] + Menaquinol 8 [cytosol] + NAD+ [cytosol]
   Genes: (k141_62_456 and k141_62_457 and k141_62_458 and k141_62_459 and k141_62_461 and k141_62_462 and k141_62_463) or (k141_62_456 and k141_62_457 and k141_62_458 and k141_62_459 and k141_62_461 and k141_62_462 and k141_62_463 and k141_62_465)

23. NADPH Quinone Reductase (Menaquinone-8)
   H+ + Menaquinone 8 + NADPH -> Menaquinol 8 + NADP+  (cytosol)
   Genes: k141_62_473

Genes: k141_35_214, k141_35_145, k141_53_70, k141_35_146, k141_17_35, k141_51_10, k141_62_457, k141_14_24, k141_14_25, k141_62_456, k141_62_458, k141_62_459, k141_62_463, k141_62_461, k141_62_462, k141_62_464, k141_62_465, k141_62_473, k141_58_4, k141_53_155, k141_62_375, k141_35_106, k141_53_197, k141_62_120, k141_62_336, k141_68_36

Subsystem: Oxidative Phosphorylation